Lreu_se (Lactobacillus_reuteri_MM41A_GEM): Streptomycin biosynthesis
Organism: Limosilactobacillus reuteri
5 reactions and 6 genes.
The model file names no subsystems; reactions are grouped by the subsystem or pathway that their identifiers have in BiGG, VMH, KEGG or MetaCyc, so a group may be only a fragment of its pathway.

reaction | equation | compartment | EC | gene rule | PMID
dTDPglucose 4,6-hydro-lyase | dTDPglucose -> H2O + dTDP-4-oxo-6-deoxy-D-glucose | cytosol_0 | 4.2.1.46 | MBLCLPDI_01181 | -
1D myo Inositol 3 phosphate phosphohydrolase | H2O + Inositol 3-phosphate -> Phosphate + L-Inositol | cytosol_0 | 3.1.3.25 | MBLCLPDI_00718 | -
ATP:streptomycin 6-phosphotransferase | ATP + Streptomycin <-> ADP + Streptomycin 6-phosphate | cytosol_0 | 2.7.1.72 | MBLCLPDI_01655 or MBLCLPDI_01425 | -
ATP:D-glucose 6-phosphotransferase | ATP + D-Glucose <-> ADP + H+ + D-glucose-6-phosphate | cytosol_0 | 2.7.1.1, 2.7.1.2 | MBLCLPDI_01341 | -
dTDP-6-deoxy-L-mannose:NADP+ 4-oxidoreductase | NADP + dTDP-rhamnose <-> NADPH + H+ + dTDP-4-oxo-L-rhamnose | cytosol_0 | 1.1.1.133 | MBLCLPDI_01180 or MBLCLPDI_01180 | -